Microbial metabolism in diverse environments - Prevotella heparinolytica
KEGG pathway bhf01120
Organism: Prevotella heparinolytica (Prokaryotes > Bacteria > Bacteroidota > Bacteroides)
Genes are placed on KEGG's reference pathway by orthology. The organism may not use every step.
Class: Pathway map

Pentose phosphate pathway (Pentose phosphate cycle) (module M00004, complete in this genome)
(1) beta-D-Glucose 6-phosphate <=> D-Glucono-1,5-lactone 6-phosphate. beta-D-Glucose 6-phosphate + NADP+ <=> D-Glucono-1,5-lactone 6-phosphate + NADPH + H+ (R02736, EC 1.1.1.363, 1.1.1.49). Catalysed by glucose-6-phosphate 1-dehydrogenase: zwf (C3V43_13365). Alternatively: beta-D-Glucose 6-phosphate + NAD+ <=> D-Glucono-1,5-lactone 6-phosphate + NADH + H+ (R10907, EC 1.1.1.363). Catalysed by glucose-6-phosphate 1-dehydrogenase: zwf.
(2) D-Glucono-1,5-lactone 6-phosphate <=> 6-Phospho-D-gluconate. D-Glucono-1,5-lactone 6-phosphate + H2O <=> 6-Phospho-D-gluconate (R02035, EC 3.1.1.31). Catalysed by 6-phosphogluconolactonase: pgl (C3V43_13370); 6-phosphogluconolactonase: C3V43_01000.
(3) 6-Phospho-D-gluconate <=> D-Ribulose 5-phosphate. 6-Phospho-D-gluconate + NADP+ <=> D-Ribulose 5-phosphate + CO2 + NADPH + H+ (R01528, EC 1.1.1.44). Catalysed by 6-phosphogluconate dehydrogenase: C3V43_13360. Alternatively: 6-Phospho-D-gluconate + NAD+ <=> D-Ribulose 5-phosphate + CO2 + NADH + H+ (R10221, EC 1.1.1.343). Catalysed by 6-phosphogluconate dehydrogenase: C3V43_13360.
(4) D-Ribulose 5-phosphate <=> D-Xylulose 5-phosphate (R01529, EC 5.1.3.1). Catalysed by ribulose-phosphate 3-epimerase: rpe (C3V43_07050).
(5) From the product of step 3: D-Ribulose 5-phosphate <=> D-Ribose 5-phosphate. D-Ribose 5-phosphate <=> D-Ribulose 5-phosphate (R01056, EC 5.3.1.6). Catalysed by ribose 5-phosphate isomerase B: rpiB (C3V43_04870).
(6) D-Ribose 5-phosphate + D-Xylulose 5-phosphate <=> Sedoheptulose 7-phosphate + D-Glyceraldehyde 3-phosphate. Sedoheptulose 7-phosphate + D-Glyceraldehyde 3-phosphate <=> D-Ribose 5-phosphate + D-Xylulose 5-phosphate (R01641, EC 2.2.1.1). Catalysed by transketolase: C3V43_04865, C3V43_10795, C3V43_10800, C3V43_13605, C3V43_13610.
(7) Sedoheptulose 7-phosphate + D-Glyceraldehyde 3-phosphate <=> D-Erythrose 4-phosphate + D-Fructose 6-phosphate (R08575, EC 2.2.1.2). Catalysed by transaldolase: fsa (C3V43_01725).
(8) D-Erythrose 4-phosphate + D-Xylulose 5-phosphate <=> D-Fructose 6-phosphate + D-Glyceraldehyde 3-phosphate. D-Fructose 6-phosphate + D-Glyceraldehyde 3-phosphate <=> D-Erythrose 4-phosphate + D-Xylulose 5-phosphate (R01067, EC 2.2.1.1). Catalysed by transketolase: C3V43_04865, C3V43_10795, C3V43_10800, C3V43_13605, C3V43_13610.
(9) D-Fructose 6-phosphate <=> alpha-D-Glucose 6-phosphate. alpha-D-Glucose 6-phosphate <=> D-Fructose 6-phosphate (R13199, EC 5.3.1.9). Catalysed by glucose-6-phosphate isomerase: C3V43_00090.
(10) alpha-D-Glucose 6-phosphate <=> beta-D-Glucose 6-phosphate (R02739, EC 5.3.1.9). Catalysed by glucose-6-phosphate isomerase: C3V43_00090.

Galacturonate degradation, bacteria, galacturonate => pyruvate + glyceraldehyde-3P (module M00631, complete in this genome)
(1) D-Galacturonate <=> D-Tagaturonate (R01983, EC 5.3.1.12). Catalysed by glucuronate isomerase: C3V43_03465.
(2) D-Tagaturonate <=> D-Altronate. D-Altronate + NAD+ <=> D-Tagaturonate + NADH + H+ (R02555, EC 1.1.1.58). Catalysed by tagaturonate reductase: C3V43_03475.
(3) D-Altronate <=> 2-Dehydro-3-deoxy-D-gluconate. D-Altronate <=> 2-Dehydro-3-deoxy-D-gluconate + H2O (R01540, EC 4.2.1.7). Catalysed by altronate hydrolase: C3V43_02605.
(4) 2-Dehydro-3-deoxy-D-gluconate <=> 2-Dehydro-3-deoxy-6-phospho-D-gluconate. ATP + 2-Dehydro-3-deoxy-D-gluconate <=> ADP + 2-Dehydro-3-deoxy-6-phospho-D-gluconate (R01541, EC 2.7.1.45). Catalysed by 2-dehydro-3-deoxygluconokinase: C3V43_02615.
(5) 2-Dehydro-3-deoxy-6-phospho-D-gluconate <=> Pyruvate + D-Glyceraldehyde 3-phosphate. 2-Dehydro-3-deoxy-6-phospho-D-gluconate <=> D-Glyceraldehyde 3-phosphate + Pyruvate (R05605, EC 4.1.2.14). Catalysed by 2-dehydro-3-deoxyphosphogluconate aldolase / (4S)-4-hydroxy-2-oxoglutarate aldolase: C3V43_02620.

Phosphate acetyltransferase-acetate kinase pathway, acetyl-CoA => acetate (module M00579, complete in this genome)
(1) Acetyl-CoA <=> Acetyl phosphate. Acetyl-CoA + Orthophosphate <=> CoA + Acetyl phosphate (R00230, EC 2.3.1.8). Catalysed by phosphate acetyltransferase: pta (C3V43_11040).
(2) Acetyl phosphate <=> Acetate. ATP + Acetate <=> ADP + Acetyl phosphate (R00315, EC 2.7.2.1). Catalysed by acetate kinase: C3V43_11035.

CAM (Crassulacean acid metabolism), light (module M00169, complete in this genome)
(1) (S)-Malate <=> Pyruvate + CO2. (S)-Malate + NADP+ <=> Pyruvate + CO2 + NADPH + H+ (R00216, EC 1.1.1.40). Catalysed by malate dehydrogenase (oxaloacetate-decarboxylating)(NADP+): C3V43_05470.
(2) Pyruvate <=> Phosphoenolpyruvate. ATP + Pyruvate + Orthophosphate <=> AMP + Phosphoenolpyruvate + Diphosphate (R00206, EC 2.7.9.1). Catalysed by pyruvate, orthophosphate dikinase: C3V43_04635.

Reductive citrate cycle (Arnon-Buchanan cycle) (module M00173, partly present)
(1) Acetyl-CoA <=> Pyruvate. 2 Reduced ferredoxin + Acetyl-CoA + CO2 + 2 H+ <=> 2 Oxidized ferredoxin + Pyruvate + CoA (R01196, EC 1.2.7.1, 1.2.7.11). Catalysed by 2-oxoglutarate/2-oxoacid ferredoxin oxidoreductase subunit alpha: C3V43_04920, C3V43_08685; 2-oxoglutarate/2-oxoacid ferredoxin oxidoreductase subunit beta: C3V43_04930, C3V43_08690; pyruvate-ferredoxin/flavodoxin oxidoreductase: nifJ (C3V43_12120). Alternatively: Pyruvate + CoA + Oxidized flavodoxin <=> Acetyl-CoA + CO2 + Reduced flavodoxin (R10866, EC 1.2.8.1). Catalysed by pyruvate-ferredoxin/flavodoxin oxidoreductase: nifJ.
(2) Pyruvate <=> Phosphoenolpyruvate. Reaction R00206 (C3V43_04635), as in step 2 of module M00169.
(3) Phosphoenolpyruvate <=> Oxaloacetate. Reaction R00345. No gene is listed for this step.
- Alternative to steps 2-3: Pyruvate <=> Oxaloacetate. ATP + Pyruvate + HCO3- <=> ADP + Orthophosphate + Oxaloacetate (R00344, EC 6.4.1.1). Catalysed by pyruvate carboxylase subunit B: C3V43_01160, C3V43_13500.
(4) Oxaloacetate <=> (S)-Malate. (S)-Malate + NAD+ <=> Oxaloacetate + NADH + H+ (R00342, EC 1.1.1.37). Catalysed by malate dehydrogenase: mdh (C3V43_06225).
(5) (S)-Malate <=> Fumarate. (S)-Malate <=> Fumarate + H2O (R01082, EC 4.2.1.2). Catalysed by fumarate hydratase, class I: C3V43_07250.
(6) Fumarate <=> Succinate. Quinone + Succinate <=> Hydroquinone + Fumarate (R02164, EC 1.3.5.1). Catalysed by succinate dehydrogenase flavoprotein subunit: C3V43_08820; succinate dehydrogenase iron-sulfur subunit: C3V43_08815; succinate dehydrogenase cytochrome b subunit: C3V43_08825.
(7) Succinate <=> Succinyl-CoA. Reaction R00405. No gene is listed for this step.
(8) Succinyl-CoA <=> 2-Oxoglutarate. 2 Reduced ferredoxin + Succinyl-CoA + CO2 + 2 H+ <=> 2 Oxidized ferredoxin + 2-Oxoglutarate + CoA (R01197, EC 1.2.7.11, 1.2.7.3). Catalysed by 2-oxoglutarate/2-oxoacid ferredoxin oxidoreductase subunit alpha: C3V43_04920, C3V43_08685; 2-oxoglutarate/2-oxoacid ferredoxin oxidoreductase subunit beta: C3V43_04930, C3V43_08690; 2-oxoglutarate ferredoxin oxidoreductase subunit delta: C3V43_04915; 2-oxoglutarate ferredoxin oxidoreductase subunit gamma: C3V43_04935.
(9) 2-Oxoglutarate <=> Isocitrate. Isocitrate + NADP+ <=> 2-Oxoglutarate + CO2 + NADPH + H+ (R00267, EC 1.1.1.42). Catalysed by isocitrate dehydrogenase: C3V43_05850.
(10) Isocitrate <=> cis-Aconitate. Isocitrate <=> cis-Aconitate + H2O (R01900, EC 4.2.1.3). Catalysed by aconitate hydratase: C3V43_05855.
(11) cis-Aconitate <=> Citrate. Citrate <=> cis-Aconitate + H2O (R01325, EC 4.2.1.3). Catalysed by aconitate hydratase: C3V43_05855.
(12) Citrate <=> (3S)-Citryl-CoA. Reaction R01322. No gene is listed for this step.
(13) (3S)-Citryl-CoA <=> Oxaloacetate + Acetyl-CoA. Reaction R00354. No gene is listed for this step.

Reductive pentose phosphate cycle (Calvin cycle) (module M00165, partly present)
(1) CO2 + D-Ribulose 1,5-bisphosphate <=> 3-Phospho-D-glycerate. Reaction R00024. No gene is listed for this step.
(2) 3-Phospho-D-glycerate <=> 3-Phospho-D-glyceroyl phosphate. ATP + 3-Phospho-D-glycerate <=> ADP + 3-Phospho-D-glyceroyl phosphate (R01512, EC 2.7.2.3). Catalysed by phosphoglycerate kinase: pgk (C3V43_01625).
(3) 3-Phospho-D-glyceroyl phosphate <=> D-Glyceraldehyde 3-phosphate. D-Glyceraldehyde 3-phosphate + Orthophosphate + NAD+ <=> 3-Phospho-D-glyceroyl phosphate + NADH + H+ (R01061, EC 1.2.1.12). Catalysed by glyceraldehyde 3-phosphate dehydrogenase (phosphorylating): gap (C3V43_05220).
(4) D-Glyceraldehyde 3-phosphate <=> Glycerone phosphate (R01015, EC 5.3.1.1). Catalysed by triosephosphate isomerase (TIM): C3V43_06160.
(5) D-Glyceraldehyde 3-phosphate + Glycerone phosphate <=> D-Fructose 1,6-bisphosphate. D-Fructose 1,6-bisphosphate <=> Glycerone phosphate + D-Glyceraldehyde 3-phosphate (R01068, EC 4.1.2.13). Catalysed by fructose-bisphosphate aldolase, class II: fba (C3V43_01455).
(6) D-Fructose 1,6-bisphosphate <=> D-Fructose 6-phosphate. Reaction R00762. No gene is listed for this step.
(7) D-Fructose 6-phosphate + D-Glyceraldehyde 3-phosphate <=> D-Erythrose 4-phosphate + D-Xylulose 5-phosphate. Reaction R01067 (C3V43_04865, C3V43_10795, C3V43_10800, C3V43_13605, C3V43_13610), as in step 8 of module M00004.
(8) D-Erythrose 4-phosphate + Glycerone phosphate <=> Sedoheptulose 1,7-bisphosphate. Sedoheptulose 1,7-bisphosphate <=> Glycerone phosphate + D-Erythrose 4-phosphate (R01829, EC 4.1.2.13). Catalysed by fructose-bisphosphate aldolase, class II: fba.
(9) From the product of step 7: D-Erythrose 4-phosphate + D-Fructose 6-phosphate <=> Sedoheptulose 7-phosphate + D-Glyceraldehyde 3-phosphate. Reaction R08575 (fsa), as in step 7 of module M00004.
(10) From the product of step 8: Sedoheptulose 1,7-bisphosphate <=> Sedoheptulose 7-phosphate. Reaction R01845. No gene is listed for this step.
(11) Sedoheptulose 7-phosphate + D-Glyceraldehyde 3-phosphate <=> D-Ribose 5-phosphate + D-Xylulose 5-phosphate. Reaction R01641 (C3V43_04865, C3V43_10795, C3V43_10800, C3V43_13605, C3V43_13610), as in step 6 of module M00004.
(12) D-Ribose 5-phosphate <=> D-Ribulose 5-phosphate. Reaction R01056 (rpiB), as in step 5 of module M00004.
(13) From the product of step 11: D-Xylulose 5-phosphate <=> D-Ribulose 5-phosphate. Reaction R01529 (rpe), as in step 4 of module M00004.
(14) D-Ribulose 5-phosphate <=> D-Ribulose 1,5-bisphosphate. Reaction R01523. No gene is listed for this step.

Further reactions
- (S)-Methylmalonyl-CoA <=> (R)-Methylmalonyl-CoA. (R)-Methylmalonyl-CoA <=> (S)-Methylmalonyl-CoA (R02765, EC 5.1.99.1). Catalysed by methylmalonyl-CoA/ethylmalonyl-CoA epimerase: mce (C3V43_01490).
- (R)-Methylmalonyl-CoA <=> Succinyl-CoA (R00833, EC 5.4.99.2). Catalysed by methylmalonyl-CoA mutase: mutA (C3V43_05870), C3V43_05875.
- (2S)-Ethylmalonyl-CoA <=> (2R)-Ethylmalonyl-CoA (R09979, EC 5.1.99.1). Catalysed by methylmalonyl-CoA/ethylmalonyl-CoA epimerase: mce.
- Oxaloacetate + Acetyl-CoA <=> Citrate. Citrate + CoA <=> Acetyl-CoA + H2O + Oxaloacetate (R00351, EC 2.3.3.1, 2.3.3.5). Catalysed by citrate synthase: C3V43_05845.
- Isocitrate <=> Oxalosuccinate. Isocitrate + NADP+ <=> Oxalosuccinate + NADPH + H+ (R01899, EC 1.1.1.42). Catalysed by isocitrate dehydrogenase: C3V43_05850.
- Oxalosuccinate <=> 2-Oxoglutarate. Oxalosuccinate <=> 2-Oxoglutarate + CO2 (R00268, EC 1.1.1.42). Catalysed by isocitrate dehydrogenase: C3V43_05850.
- 2-Oxoglutarate <=> L-Glutamate. L-Glutamate + NADP+ + H2O <=> 2-Oxoglutarate + Ammonia + NADPH + H+ (R00248, EC 1.4.1.13, 1.4.1.4). Catalysed by glutamate dehydrogenase (NADP+): C3V43_05480, C3V43_05635; glutamate synthase (NADPH) small chain: gltA (C3V43_05285).
- Glycine <=> L-Serine. 5,10-Methylenetetrahydrofolate + Glycine + H2O <=> Tetrahydrofolate + L-Serine (R00945, EC 2.1.2.1). Catalysed by glycine hydroxymethyltransferase: glyA (C3V43_04350).
- Hydroxypyruvate <=> D-Glycerate. D-Glycerate + NAD+ <=> Hydroxypyruvate + NADH + H+ (R01388, EC 1.1.1.29). Catalysed by glycerate dehydrogenase: C3V43_13470.
- D-Glycerate <=> 2-Phospho-D-glycerate. D-Glycerate + ATP <=> 2-Phospho-D-glycerate + ADP (R08572, EC 2.7.1.165). Catalysed by glycerate 2-kinase: C3V43_02045.
- 2-Phospho-D-glycerate <=> Phosphoenolpyruvate. 2-Phospho-D-glycerate <=> Phosphoenolpyruvate + H2O (R00658, EC 4.2.1.11). Catalysed by enolase 1/2/3: C3V43_02365, C3V43_12290.
- Phenylacetic acid <=> Phenylacetyl-CoA. ATP + Phenylacetic acid + CoA <=> AMP + Diphosphate + Phenylacetyl-CoA (R02539, EC 6.2.1.30). Catalysed by phenylacetate-CoA ligase: C3V43_03875.
- Acetate <=> Acetyl-CoA. ATP + Acetate + CoA <=> AMP + Diphosphate + Acetyl-CoA (R00235, EC 6.2.1.1). Catalysed by acetyl-CoA synthetase: C3V43_07950.
- 10-Formyltetrahydrofolate <=> 5,10-Methenyltetrahydrofolate. 5,10-Methenyltetrahydrofolate + H2O <=> 10-Formyltetrahydrofolate + H+ (R01655, EC 3.5.4.9). Catalysed by methylenetetrahydrofolate dehydrogenase (NADP+) / methenyltetrahydrofolate cyclohydrolase: C3V43_02450.
- 5,10-Methenyltetrahydrofolate <=> 5,10-Methylenetetrahydrofolate. 5,10-Methylenetetrahydrofolate + NADP+ <=> 5,10-Methenyltetrahydrofolate + NADPH (R01220, EC 1.5.1.5). Catalysed by methylenetetrahydrofolate dehydrogenase (NADP+) / methenyltetrahydrofolate cyclohydrolase: C3V43_02450.
- 5,10-Methylenetetrahydrofolate <=> 5-Methyltetrahydrofolate. 5-Methyltetrahydrofolate + NAD+ <=> 5,10-Methylenetetrahydrofolate + NADH + H+ (R07168, EC 1.5.1.54). Catalysed by methylenetetrahydrofolate reductase (NADH): metF (C3V43_07560).
- (2R)-3-Sulfolactate <=> 3-Sulfopyruvate. (2R)-3-Sulfolactate + NAD+ <=> 3-Sulfopyruvate + NADH + H+ (R07136, EC 1.1.1.37). Catalysed by malate dehydrogenase: mdh.
- L-Aspartate <=> 4-Phospho-L-aspartate. ATP + L-Aspartate <=> ADP + 4-Phospho-L-aspartate (R00480, EC 2.7.2.4). Catalysed by aspartate kinase: C3V43_12830; bifunctional aspartokinase / homoserine dehydrogenase 1: C3V43_07440.
- 4-Phospho-L-aspartate <=> L-Aspartate 4-semialdehyde. L-Aspartate 4-semialdehyde + Orthophosphate + NADP+ <=> 4-Phospho-L-aspartate + NADPH + H+ (R02291, EC 1.2.1.11). Catalysed by aspartate-semialdehyde dehydrogenase: C3V43_10975.
- L-Ribulose 5-phosphate <=> D-Xylulose 5-phosphate (R05850, EC 5.1.3.4). Catalysed by L-ribulose-5-phosphate 4-epimerase: araD (C3V43_04845).
- D-Fructose 6-phosphate <=> D-Fructose 1,6-bisphosphate. ATP + D-Fructose 6-phosphate <=> ADP + D-Fructose 1,6-bisphosphate (R00756, EC 2.7.1.11). Catalysed by 6-phosphofructokinase 1: pfkA (C3V43_05840); ATP-dependent phosphofructokinase / diphosphate-dependent phosphofructokinase: C3V43_10045.
- Oxaloacetate <=> Phosphoenolpyruvate. ATP + Oxaloacetate <=> ADP + Phosphoenolpyruvate + CO2 (R00341, EC 4.1.1.49). Catalysed by phosphoenolpyruvate carboxykinase (ATP): pckA (C3V43_09100).
- Nitrite <=> Ammonia. Ammonia + 2 H2O + 6 Ferricytochrome c <=> Nitrite + 6 Ferrocytochrome c + 6 H+ (R05712, EC 1.7.2.2). Catalysed by nitrite reductase (cytochrome c-552): C3V43_12275; cytochrome c nitrite reductase small subunit: nrfH (C3V43_12280).
- (Z)-But-2-ene-1,2,3-tricarboxylate <=> (2S,3R)-3-Hydroxybutane-1,2,3-tricarboxylate. (2S,3R)-3-Hydroxybutane-1,2,3-tricarboxylate <=> (Z)-But-2-ene-1,2,3-tricarboxylate + H2O (R04425, EC 4.2.1.99). Catalysed by aconitate hydratase A / 2-methylisocitrate dehydratase: C3V43_05855.
- Glycolate <=> Glyoxylate. Glycolate + NAD+ <=> Glyoxylate + NADH + H+ (R00717, EC 1.1.1.29). Catalysed by glycerate dehydrogenase: C3V43_13470.
- Pyruvate <=> Phosphoenolpyruvate. ATP + Pyruvate <=> ADP + Phosphoenolpyruvate (R00200, EC 2.7.1.40). Catalysed by pyruvate kinase: pyk (C3V43_09365).
- Pyruvate <=> Acetyl-CoA. Pyruvate + CoA + NAD+ <=> Acetyl-CoA + CO2 + NADH + H+ (R00209, EC 1.2.1.104). Catalysed by dihydrolipoyl dehydrogenase: lpdA (C3V43_08870).
- L-Glutamate <=> L-Glutamine. 2 L-Glutamate + NADP+ <=> L-Glutamine + 2-Oxoglutarate + NADPH + H+ (R00114, EC 1.4.1.13). Catalysed by glutamate synthase (NADPH) small chain: gltA.
- 2-Oxoglutarate <=> Succinyl-CoA. 2-Oxoglutarate + CoA + NAD+ <=> Succinyl-CoA + CO2 + NADH + H+ (R08549, EC 1.2.1.105). Catalysed by dihydrolipoyl dehydrogenase: lpdA.
- L-Glutamate <=> L-Glutamyl-tRNA(Glu). tRNA(Glu) + L-Glutamate + ATP <=> L-Glutamyl-tRNA(Glu) + Diphosphate + AMP (R05578, EC 6.1.1.17). Catalysed by glutamyl-tRNA synthetase: C3V43_06500.
- Hydroxymethylbilane <=> Uroporphyrinogen III. Hydroxymethylbilane <=> Uroporphyrinogen III + H2O (R03165, EC 4.2.1.75). Catalysed by uroporphyrinogen-III synthase: C3V43_09440.
- 3-Phospho-D-glycerate <=> 3-Phosphonooxypyruvate. 3-Phospho-D-glycerate + NAD+ <=> 3-Phosphonooxypyruvate + NADH + H+ (R01513, EC 1.1.1.95). Catalysed by D-3-phosphoglycerate dehydrogenase / 2-oxoglutarate reductase: C3V43_02035.
- Glycerone phosphate <=> Methylglyoxal. Glycerone phosphate <=> Methylglyoxal + Orthophosphate (R01016, EC 4.2.3.3). Catalysed by methylglyoxal synthase: C3V43_00190.
- D-Fructose 6-phosphate <=> D-Fructose 1,6-bisphosphate. Diphosphate + D-Fructose 6-phosphate <=> Orthophosphate + D-Fructose 1,6-bisphosphate (R00764, EC 2.7.1.90). Catalysed by diphosphate-dependent phosphofructokinase: C3V43_05020; ATP-dependent phosphofructokinase / diphosphate-dependent phosphofructokinase: C3V43_10045.
- D-Ribose 5-phosphate <=> 5-Phospho-alpha-D-ribose 1-diphosphate. ATP + D-Ribose 5-phosphate <=> AMP + 5-Phospho-alpha-D-ribose 1-diphosphate (R01049, EC 2.7.6.1). Catalysed by ribose-phosphate pyrophosphokinase: C3V43_02975.
- Glutaconyl-1-CoA <=> Crotonoyl-CoA. Glutaconyl-1-CoA <=> Crotonoyl-CoA + CO2 (R03028, EC 1.3.8.6, 7.2.4.5). Catalysed by carboxybiotin decarboxylase: C3V43_01165, C3V43_01470; glutaconyl-CoA/methylmalonyl-CoA decarboxylase subunit gamma: C3V43_01475.
- L-Serine <=> O-Acetyl-L-serine. L-Serine + Acetyl-CoA <=> O-Acetyl-L-serine + CoA (R00586, EC 2.3.1.30). Catalysed by serine O-acetyltransferase: C3V43_09285.
- Hydrogen sulfide + O-Acetyl-L-serine <=> Acetate + L-Cysteine. O-Acetyl-L-serine + Hydrogen sulfide <=> L-Cysteine + Acetate (R00897, EC 2.5.1.47). Catalysed by cysteine synthase: cysK (C3V43_09280), cysK (C3V43_11990).
- L-Serine <=> 5,10-Methylenetetrahydromethanopterin. L-Serine + 5,6,7,8-Tetrahydromethanopterin <=> 5,10-Methylenetetrahydromethanopterin + Glycine + H2O (R09099, EC 2.1.2.1). Catalysed by glycine hydroxymethyltransferase: glyA.
- 2-Phospho-D-glycerate <=> 3-Phospho-D-glycerate (R01518, EC 5.4.2.12). Catalysed by 2,3-bisphosphoglycerate-independent phosphoglycerate mutase: C3V43_10525; 2,3-bisphosphoglycerate-independent phosphoglycerate mutase: C3V43_07435.
- alpha-D-Glucose 6-phosphate <=> beta-D-Fructose 6-phosphate (R02740, EC 5.3.1.9). Catalysed by glucose-6-phosphate isomerase: C3V43_00090.
- L-Aspartate 4-semialdehyde <=> (2S,4S)-4-Hydroxy-2,3,4,5-tetrahydrodipicolinate. L-Aspartate 4-semialdehyde + Pyruvate <=> (2S,4S)-4-Hydroxy-2,3,4,5-tetrahydrodipicolinate + H2O (R10147, EC 4.3.3.7). Catalysed by 4-hydroxy-tetrahydrodipicolinate synthase: C3V43_03290.
- Ammonia <=> L-Glutamine. ATP + L-Glutamate + Ammonia <=> ADP + Orthophosphate + L-Glutamine (R00253, EC 6.3.1.2). Catalysed by glutamine synthetase: C3V43_00730, C3V43_03860.
- 3'-Phosphoadenylyl sulfate <=> Adenylyl sulfate. 3'-Phosphoadenylyl sulfate + H2O <=> Adenylyl sulfate + Orthophosphate (R00508, EC 3.1.3.7). Catalysed by bifunctional oligoribonuclease and PAP phosphatase NrnA: C3V43_07040.
- UDP-glucose <=> UDP-glucuronate. UDP-glucose + H2O + 2 NAD+ <=> UDP-glucuronate + 2 NADH + 2 H+ (R00286, EC 1.1.1.22). Catalysed by UDPglucose 6-dehydrogenase: C3V43_03495.
- O-Phospho-L-serine <=> L-Serine. O-Phospho-L-serine + H2O <=> L-Serine + Orthophosphate (R00582, EC 3.1.3.3). Catalysed by phosphoserine phosphatase: serB (C3V43_04405).
- (R)-Lactate <=> Pyruvate. (R)-Lactate + NAD+ <=> Pyruvate + NADH + H+ (R00704, EC 1.1.1.28). Catalysed by D-lactate dehydrogenase: C3V43_01300.
- D-Fructose 1-phosphate <=> Glycerone phosphate. D-Fructose 1-phosphate <=> Glycerone phosphate + D-Glyceraldehyde (R02568, EC 4.1.2.13). Catalysed by fructose-bisphosphate aldolase, class II: fba.
- D-Glucose 1-phosphate <=> alpha-D-Glucose. D-Glucose 1-phosphate + H2O <=> alpha-D-Glucose + Orthophosphate (R00947, EC 3.1.3.10). Catalysed by glucose-1-phosphatase: C3V43_11160.
- alpha-D-Glucose <=> beta-D-Glucose (R01602, EC 5.1.3.3). Catalysed by aldose 1-epimerase: C3V43_00325, C3V43_01970, C3V43_04830.
- beta-D-Glucose <=> beta-D-Glucose 6-phosphate. ATP + beta-D-Glucose <=> ADP + beta-D-Glucose 6-phosphate (R01600, EC 2.7.1.2). Catalysed by glucokinase: C3V43_00375, C3V43_05935, C3V43_06095.
- alpha-D-Glucose <=> alpha-D-Glucose 6-phosphate. ATP + alpha-D-Glucose <=> ADP + alpha-D-Glucose 6-phosphate (R01786, EC 2.7.1.2). Catalysed by glucokinase: C3V43_00375, C3V43_05935, C3V43_06095.
- D-Glucose 1-phosphate <=> alpha-D-Glucose 6-phosphate (R00959, EC 5.4.2.2). Catalysed by phosphoglucomutase: C3V43_13285.
- D-Glucuronate <=> D-Fructuronate (R01482, EC 5.3.1.12). Catalysed by glucuronate isomerase: C3V43_03465.
- O-Phospho-L-homoserine <=> L-Threonine. O-Phospho-L-homoserine + H2O <=> L-Threonine + Orthophosphate (R01466, EC 4.2.3.1). Catalysed by threonine synthase: C3V43_07430.
- L-Homoserine <=> L-Aspartate 4-semialdehyde. L-Homoserine + NAD+ <=> L-Aspartate 4-semialdehyde + NADH + H+ (R01773, EC 1.1.1.3). Catalysed by bifunctional aspartokinase / homoserine dehydrogenase 1: C3V43_07440.
- L-Homoserine <=> L-Aspartate 4-semialdehyde. L-Homoserine + NADP+ <=> L-Aspartate 4-semialdehyde + NADPH + H+ (R01775, EC 1.1.1.3). Catalysed by bifunctional aspartokinase / homoserine dehydrogenase 1: C3V43_07440.
- L-Homoserine <=> O-Succinyl-L-homoserine. Succinyl-CoA + L-Homoserine <=> CoA + O-Succinyl-L-homoserine (R01777, EC 2.3.1.46). Catalysed by homoserine O-succinyltransferase/O-acetyltransferase: C3V43_07550.
- Pectin <=> Pectate. Pectin + n H2O <=> n Methanol + Pectate (R02362, EC 3.1.1.11). Catalysed by pectinesterase: C3V43_00585, C3V43_00590.
- meso-2,6-Diaminoheptanedioate <=> L-Lysine. meso-2,6-Diaminoheptanedioate <=> L-Lysine + CO2 (R00451, EC 4.1.1.20). Catalysed by diaminopimelate decarboxylase: lysA (C3V43_12835).
- D-Allose 6-phosphate <=> D-Allulose 6-phosphate (R09030, EC 5.3.1.6). Catalysed by ribose 5-phosphate isomerase B: rpiB.
- O-Phospho-L-serine <=> 3-Phosphonooxypyruvate. O-Phospho-L-serine + 2-Oxoglutarate <=> 3-Phosphonooxypyruvate + L-Glutamate (R04173, EC 2.6.1.52). Catalysed by phosphoserine aminotransferase: C3V43_02030.
- 2,3,4,5-Tetrahydrodipicolinate <=> (2S,4S)-4-Hydroxy-2,3,4,5-tetrahydrodipicolinate. 2,3,4,5-Tetrahydrodipicolinate + NAD+ + H2O <=> (2S,4S)-4-Hydroxy-2,3,4,5-tetrahydrodipicolinate + NADH + H+ (R04198, EC 1.17.1.8). Catalysed by 4-hydroxy-tetrahydrodipicolinate reductase: dapB (C3V43_08550).
- 2,3,4,5-Tetrahydrodipicolinate <=> (2S,4S)-4-Hydroxy-2,3,4,5-tetrahydrodipicolinate. 2,3,4,5-Tetrahydrodipicolinate + NADP+ + H2O <=> (2S,4S)-4-Hydroxy-2,3,4,5-tetrahydrodipicolinate + NADPH + H+ (R04199, EC 1.17.1.8). Catalysed by 4-hydroxy-tetrahydrodipicolinate reductase: dapB.
- N-Succinyl-LL-2,6-diaminoheptanedioate <=> N-Succinyl-2-L-amino-6-oxoheptanedioate. N-Succinyl-LL-2,6-diaminoheptanedioate + 2-Oxoglutarate <=> N-Succinyl-2-L-amino-6-oxoheptanedioate + L-Glutamate (R04475, EC 2.6.1.17). Catalysed by acetylornithine/N-succinyldiaminopimelate aminotransferase: C3V43_07920.
- D-Mannonate <=> 2-Dehydro-3-deoxy-D-gluconate. D-Mannonate <=> 2-Dehydro-3-deoxy-D-gluconate + H2O (R05606, EC 4.2.1.8). Catalysed by mannonate dehydratase: uxuA (C3V43_00260).

Other genes on the map
- C3V43_00570: 5-dehydro-4-deoxy-D-glucuronate isomerase [K01815; EC 5.3.1.17]
- C3V43_08265: 5-dehydro-4-deoxy-D-glucuronate isomerase [K01815; EC 5.3.1.17]
- C3V43_00330: cupin domain-containing protein [K26933; EC 4.2.99.25]

Modules complete in this genome
- Pentose phosphate pathway (Pentose phosphate cycle) (M00004)
- Pentose phosphate pathway, oxidative phase, glucose-6P => ribulose-5P (M00006)
- Pentose phosphate pathway, non-oxidative phase, fructose-6P => ribose-5P (M00007)
- Galacturonate degradation, bacteria, galacturonate => pyruvate + glyceraldehyde-3P (M00631)
- Phosphate acetyltransferase-acetate kinase pathway, acetyl-CoA => acetate (M00579)
- CAM (Crassulacean acid metabolism), light (M00169)

Related pathways
- Glycolysis / Gluconeogenesis; Citrate cycle (TCA cycle); Pentose phosphate pathway; Fructose and mannose metabolism; Ascorbate and aldarate metabolism; Purine metabolism; Glycine, serine and threonine metabolism; Lysine biosynthesis; Tyrosine metabolism; Phenylalanine metabolism; Inositol phosphate metabolism; Pyruvate metabolism; Glyoxylate and dicarboxylate metabolism; Methane metabolism; Carbon fixation by Calvin cycle; Other carbon fixation pathways; Vitamin B6 metabolism; Nicotinate and nicotinamide metabolism; Nitrogen metabolism; Sulfur metabolism
